Steroid biosynthesis in Mycobacterium tuberculosis K
Subsystem of 1249615.4 (emmamglass/PATHGENN), a genome-scale metabolic model of Mycobacterium tuberculosis K. It holds 4 reactions and 1 gene.
The model file names no subsystems; reactions are grouped by the subsystem or pathway that their identifiers have in BiGG, VMH, KEGG or MetaCyc, so a group may be only a fragment of its pathway.
Identifiers like hch:HCH_01597 are KEGG genes, often of other species, which seem to stand in for this genome's matching genes.

1. 5alpha-cholest-7-en-3beta-ol, NAD(P)H:oxygen 5-oxidoreductase (rxn15679_c), EC 1.14.21.6
   Episterol + NADP <=> 5-Dehydroepisterol + NADPH + H+  (cytosol)
   Genes: hch:HCH_01597

2. R07491 (rxn33738_c), EC 1.14.21.6, 1.3.3.-
   Episterol <=> 2 H+ + 5-Dehydroepisterol  (cytosol)
   Genes: hch:HCH_01597

3. rxn07317 (rxn07317_c), EC 1.14.21.6
   delta7-Avenasterol <=> 5-Dehydroavenasterol + 2 H+  (cytosol)
   Genes: hch:HCH_01597

4. Delta7-Sterol-C5(6)-Desaturase (rxn35629_c), EC 1.14.21.6
   Lathosterol + NADPH + O2 + H+ => Provitamin D3 + 2 H2O + NADP  (cytosol)
   Genes: hch:HCH_01597